type IV lipoteichoic acid biosynthesis (S. pneumoniae) in Escherichia coli str. K-12 substr. MG1655
Subsystem of BW25113 (Rodri-rf/Metabolic_engineering_weird_tests), a genome-scale metabolic model of Escherichia coli str. K-12 substr. MG1655. It holds 1 reaction.
The model file names no subsystems; reactions are grouped by the subsystem or pathway that their identifiers have in BiGG, VMH, KEGG or MetaCyc, so a group may be only a fragment of its pathway.

Boundary reactions, extracellular space, leaves the system: Choline.